# Streptomycin biosynthesis - Salmonella bongori serovar 48:z41:--
KEGG pathway sbv00521
Organism: Salmonella bongori serovar 48:z41:-- (Prokaryotes > Bacteria > Enterobacteria > Salmonella)
Derived from the reference map by orthology, which does not show that the pathway is active here.
Class: Metabolism > Biosynthesis of other secondary metabolites

Streptomycin is an aminocyclitol-aminoglycoside antibiotic produced by Streptomyces griseus. Streptomycin consists of aminocyclitol (streptidine), 6-deoxyhexose (streptose), and N-methyl-L-glucosamine moieties, which are formed by independent biosynthetic pathways. All of the moieties are derived from D-glucose. The streptidine moiety is synthesized via myo-inositol, which is then oxidized at C-1 and transaminated to give scyllo-inosamine. After phosphorylation, the compound is transamidinated by arginine. The same procedure is repeated at the C-3 position. The streptose moiety is made from D-glucose via a dTDP-glucose pathway. The exact biosynthetic route for the N-methyl-L-glucosamine moiety is unknown, though the biosynthetic gene cluster have been proposed.

[dTDP-L-Rha biosynthesis, Glc-1P => dTDP-L-Rha (module M00793, partly present)]
(1) D-Glucose 1-phosphate => dTDP-glucose. dTTP + D-Glucose 1-phosphate <=> Diphosphate + dTDP-glucose (R02328, EC 2.7.7.24). Catalysed by glucose-1-phosphate thymidylyltransferase: N643_17325.
(2) dTDP-glucose => dTDP-4-oxo-6-deoxy-D-glucose. dTDP-glucose <=> dTDP-4-oxo-6-deoxy-D-glucose + H2O (R06513, EC 4.2.1.46). Catalysed by dTDP-glucose 4,6-dehydratase: N643_17320.
(3) dTDP-4-oxo-6-deoxy-D-glucose => dTDP-4-dehydro-beta-L-rhamnose. Reaction R06514. No gene is listed for this step.
(4) dTDP-4-dehydro-beta-L-rhamnose => dTDP-L-rhamnose. Reaction R02777. No gene is listed for this step.

[Further reactions]
* D-Glucose 1-phosphate <=> D-Glucose 6-phosphate (R08639, EC 5.4.2.2). Catalysed by phosphoglucomutase: N643_02965.
* 1D-myo-Inositol 3-phosphate => myo-Inositol. 1D-myo-Inositol 3-phosphate + H2O <=> myo-Inositol + Orthophosphate (R01187, EC 3.1.3.25). Catalysed by myo-inositol-1(or 4)-monophosphatase: N643_11295.
* D-Glucose => D-Glucose 6-phosphate. ATP + D-Glucose <=> ADP + D-Glucose 6-phosphate (R00299, EC 2.7.1.2). Catalysed by glucokinase: glk (N643_10710).

[Compounds on the reference map, across all species]
D-Glucose; D-Glucose 6-phosphate; D-Glucose 1-phosphate; myo-Inositol; Streptomycin; dTDP-4-dehydro-beta-L-rhamnose; 2,4,6/3,5-Pentahydroxycyclohexanone; dTDP-glucose; Streptidine 6-phosphate; Streptomycin 6-phosphate; 1-Amino-1-deoxy-scyllo-inositol; Dihydrostreptomycin 6-phosphate; 1-Amino-1-deoxy-scyllo-inositol 4-phosphate; 1-Guanidino-1-deoxy-scyllo-inositol 4-phosphate; 1D-1-Guanidino-3-amino-1,3-dideoxy-scyllo-inositol; dTDP-L-rhamnose; dTDP-L-dihydrostreptose; 1D-myo-Inositol 3-phosphate; 1-Guanidino-1-deoxy-scyllo-inositol; 1D-1-Guanidino-1-deoxy-3-dehydro-scyllo-inositol; O-(1->4)-alpha-L-Dihydrostreptosyl-streptidine 6-phosphate; NDP-N-methyl-L-glucosamine; N1-Amidinostreptamine 6-phosphate; dTDP-4-oxo-6-deoxy-D-glucose

[Related pathways]
* Polyketide sugar unit biosynthesis
